Model Exported from COBRA Toolbox (emilpaulitz/PCM): MetaCyc:assimilatory sulfate reduction II
Organism: an organism or community that the file does not name
7 reactions and 7 genes.

1. APS reductase (APSR_h_EXP_1), EC 1.8.4.9
   2 Glutathione + Adenosine 5-phosphosulfate + 1.4036 prot_G00280 => Adenosine 5-monophosphate + 2 H+, proton + Sulfite + Glutathione disulfide  (chloroplast)
   Genes: ATCol_0_1G53860

2. ATP sulfurylase (ATPSL_h_EXP_1), EC 2.7.7.4
   Adenosine 5-triphosphate + H+, proton + Sulfate + 5.67206 prot_G00754 => Diphosphate, Pyrophosphate + Adenosine 5-phosphosulfate  (chloroplast)
   Genes: ATCol_0_3G31240

3. APS reductase (APSR_h_EXP_2), EC 1.8.4.9
   2 Glutathione + Adenosine 5-phosphosulfate + 1.43201 prot_G01145 => Adenosine 5-monophosphate + 2 H+, proton + Sulfite + Glutathione disulfide  (chloroplast)
   Genes: ATCol_0_4G18900

4. ATP sulfurylase (ATPSL_h_EXP_2), EC 2.7.7.4
   Adenosine 5-triphosphate + H+, proton + Sulfate + 5.7425 prot_G01143 => Diphosphate, Pyrophosphate + Adenosine 5-phosphosulfate  (chloroplast)
   Genes: ATCol_0_4G26110

5. APS reductase (APSR_h_EXP_3), EC 1.8.4.9
   2 Glutathione + Adenosine 5-phosphosulfate + 1.40251 prot_G00930 => Adenosine 5-monophosphate + 2 H+, proton + Sulfite + Glutathione disulfide  (chloroplast)
   Genes: ATCol_0_4G33460

6. ATP sulfurylase (ATPSL_h_EXP_3), EC 2.7.7.4
   Adenosine 5-triphosphate + H+, proton + Sulfate + 5.74552 prot_G01171 => Diphosphate, Pyrophosphate + Adenosine 5-phosphosulfate  (chloroplast)
   Genes: ATCol_0_5G41830

7. SO3 reductase (SO3R_h), EC 1.8.7.1
   7 H+, proton + Sulfite + 6 Reduced ferredoxin + 1.84182 prot_G01489 => 3 H2O, water + 6 Oxidized ferredoxin + Hydrosulfide  (chloroplast)
   Genes: ATCol_0_5G13240